One subsystem of KBase model GCF_000758685.1, a genome-scale metabolic model of Paenibacillus stellifer: 3 reactions and 5 genes.
The model file names no subsystems; reactions are grouped by the subsystem or pathway that their identifiers have in BiGG, VMH, KEGG or MetaCyc, so a group may be only a fragment of its pathway.

reaction | equation | compartment | EC | gene rule | PMID
(R,R)-Butane-2,3-diol:NAD+ oxidoreductase | NAD + BDOH <-> NADH + H+ + ACTN | cytosol | 1.1.1.4 | PSTEL_RS20490 | -
rxn02527 | NADH + H+ + Butanal <-> NAD + n-Butanol | cytosol | 1.1.1.- | PSTEL_RS08395 | -
Acetoacetate:CoA ligase (AMP-forming) | ATP + CoA + Acetoacetate -> PPi + AMP + H+ + Acetoacetyl-CoA | cytosol | 6.2.1.16 | PSTEL_RS05870 and PSTEL_RS26050 and PSTEL_RS11470 | -

Subsystem: Butanoate metabolism